Fructose and mannose metabolism in an organism or community that the file does not name
Subsystem of model1 (rafaefarrukh/BSc_Thesis), a genome-scale metabolic model of an organism or community that the file does not name. It holds 3 reactions and 2 genes.
The model file names no subsystems; reactions are grouped by the subsystem or pathway that their identifiers have in BiGG, VMH, KEGG or MetaCyc, so a group may be only a fragment of its pathway.

reaction | equation | compartment | EC | gene rule | PMID
A6PAG | ATP + D-Galactose -> ADP + D-Galactose 6-phosphate + H+ | cytosol | - | MPDKNC_03982 | -
A6PAG2 | ATP + Beta D-Galactose -> ADP + D-Galactose 6-phosphate + H+ | cytosol | - | MPDKNC_03982 | -
D Fructose 1 phosphate D glyceraldehyde 3 phosphate lyase | D-Fructose 1-phosphate <-> Dihydroxyacetone phosphate + D-Glyceraldehyde | cytosol | 4.1.2.13 | MPDKNC_04178 | -

Genes: MPDKNC_03982, MPDKNC_04178